Riboflavin metabolism in Pseudomonas putida (strain BIRD-1)
Subsystem of Path2Models BMID000000142402, a genome-scale metabolic model of Pseudomonas putida (strain BIRD-1). It holds 12 reactions and 11 genes.
The model assigns no subsystems; reactions are grouped by the KEGG pathway of their KEGG reaction, so a group may be only a fragment of its pathway. Arrows are two-way because the pipeline did not curate directions.

1. ATP:FMN adenylyltransferase, EC 2.7.7.2
   H(+) + ATP + flavin mononucleotide ⇌ diphosphate(3-) + FAD  (intracellular)
   Genes: PPUBIRD1_0653

2. GTP 7,8-8,9-dihydrolase (diphosphate-forming), EC 3.5.4.25
   3 H2O + GTP ⇌ 2 H(+) + diphosphate(3-) + formate + 2,5-diamino-4-hydroxy-6-(5-phosphonatoribosylamino)pyrimidine(3-)  (intracellular)
   Genes: PPUBIRD1_0557 or PPUBIRD1_0563 or PPUBIRD1_1966

3. 2,5-Diamino-6-hydroxy-4-(5-phosphoribosylamino)-pyrimidine 2-aminohydrolase, EC 3.5.4.26
   H(+) + H2O + 2,5-diamino-4-hydroxy-6-(5-phosphonatoribosylamino)pyrimidine(3-) ⇌ NH4(+) + 5-amino-6-(5-phospho-D-ribosylamino)uracil  (intracellular)
   Genes: PPUBIRD1_0555

4. 5-amino-6-(5-phosphoribitylamino)uracil:NADP+ 1'-oxidoreductase, EC 1.1.1.193
   H(+) + 5-amino-6-(5-phospho-D-ribosylamino)uracil + NADPH ⇌ 5-amino-6-(5-phospho-D-ribitylamino)uracil + NADP(+)  (intracellular)
   Genes: PPUBIRD1_0555

5. FMNH2:NADP+ oxidoreductase, EC 1.5.1.-, 1.5.1.29, 1.5.1.38, 1.5.1.39
   2 H(+) + flavin mononucleotide + NADPH ⇌ FMNH2 + NADP(+)  (intracellular)
   Genes: PPUBIRD1_0262

6. R09083, EC 1.14.99.40
   5,6-dimethylbenzimidazole + H2O + D-erythrose 4-phosphate(2-) ⇌ FMNH2 + dioxygen  (intracellular)
   Genes: PPUBIRD1_3943

7. FMNH2:NAD+ oxidoreductase, EC 1.5.1.-, 1.5.1.29, 1.5.1.39, 1.5.1.41, 1.5.1.42
   2 H(+) + NADH(2-) + flavin mononucleotide ⇌ FMNH2 + NAD(+)  (intracellular)
   Genes: PPUBIRD1_0262

8. D-ribulose 5-phosphate formate-lyase (L-3,4-dihydroxybutan-2-one 4-phosphate-forming), EC 4.1.99.12
   H(+) + 1-deoxy-L-glycero-tetrulose 4-phosphate + formate ⇌ D-ribulose 5-phosphate(2-)  (intracellular)
   Genes: PPUBIRD1_0557 or PPUBIRD1_0570 or PPUBIRD1_1966

9. ATP:riboflavin 5'-phosphotransferase, EC 2.7.1.26
   H(+) + flavin mononucleotide + ADP ⇌ riboflavin + ATP  (intracellular)
   Genes: PPUBIRD1_0653

10. 6,7-Dimethyl-8-(1-D-ribityl)lumazine:6,7-dimethyl-8-(1-D-ribityl)lumazine 2,3-butanediyltransferase, EC 2.5.1.9
   H(+) + riboflavin + 5-amino-6-(D-ribitylamino)uracil ⇌ H(+) + 2 6,7-dimethyl-8-(1-D-ribityl)lumazine  (intracellular)
   Genes: PPUBIRD1_0556 or PPUBIRD1_2818

11. 5-amino-6-(D-ribitylamino)uracil butanedionetransferase, EC 2.5.1.78, 2.5.1.9
   H(+) + 6,7-dimethyl-8-(1-D-ribityl)lumazine + 2 H2O + phosphate ⇌ H(+) + 1-deoxy-L-glycero-tetrulose 4-phosphate + 5-amino-6-(D-ribitylamino)uracil  (intracellular)
   Genes: PPUBIRD1_0558

12. CTP:riboflavin 5'-phosphotransferase, EC 2.7.1.161
   H(+) + CDP + flavin mononucleotide ⇌ riboflavin + CTP(3-)  (intracellular)
   Genes: PPUBIRD1_0653

Genes: PPUBIRD1_0557, PPUBIRD1_0570, PPUBIRD1_1966, PPUBIRD1_0653, PPUBIRD1_0563, PPUBIRD1_0555, PPUBIRD1_0558, PPUBIRD1_0556, PPUBIRD1_2818, PPUBIRD1_0262, PPUBIRD1_3943